One subsystem of Path2Models BMID000000142705, a genome-scale metabolic model of Bifidobacterium longum subsp. longum F8: 2 reactions and 2 genes.
The model assigns no subsystems; reactions are grouped by the KEGG pathway of their KEGG reaction, so a group may be only a fragment of its pathway. Arrows are two-way because the pipeline did not curate directions.

reaction | equation | compartment | EC | gene rule | PMID
ATP:(R)-glycerate 3-phosphotransferase | H(+) + 3-phospho-D-glycerate + ADP <-> D-glycerate + ATP | intracellular | 2.7.1.31 | BIL_10630 | -
Digalactosyl-diacylglycerol galactohydrolase | 3-[alpha-D-galactosyl-(1->6)-beta-D-galactosyl]-1,2-diacyl-sn-glycerol + H2O <-> D-galactopyranose + 1,2-diacyl-3-beta-D-galactosyl-sn-glycerol | intracellular | 3.2.1.22 | BIL_20090 | -

Genes: BIL_10630, BIL_20090

Subsystem: Glycerolipid metabolism